163_or_mb1_mdr_rdr_dp_mb2_lib_bz_fix (JorgeAEP/JorgeEspejel_MasterThesis): Alternate Carbon Metabolism
Organism: an organism or community that the file does not name
92 reactions and 127 genes.
The model file names no subsystems; reactions are grouped by the subsystem or pathway that their identifiers have in BiGG, VMH, KEGG or MetaCyc, so a group may be only a fragment of its pathway.

reaction | equation | compartment | EC | gene rule | PMID
S-Propane-1,2-diol facilitated transport | (S)-Propane-1,2-diol [extracellular space] <=> (S)-Propane-1,2-diol [cytosol] | several | - | - | -
Lacaldehyde reductase (S-propane-1,2-diol forming) | H+ + L-Lactaldehyde + NADH <=> (S)-Propane-1,2-diol + NAD+ | cytosol | 1.1.1.77 | PLDIME_02777 | -
2hh24dd hydratase | 2-Hydroxyhepta-2-4-dienedioate + H2O => 2,4-Dihydroxyhept-2-enedioate | cytosol | - | PLDIME_05181 | -
2,4-dihydroxyhept-2-ene-1,7-dioic acid aldolase | 2,4-Dihydroxyhept-2-enedioate => Pyruvate + Succinic semialdehyde | cytosol | 4.1.2.52 | PLDIME_05180 or (PLDIME_04228 and PLDIME_05180) | -
2-dehydro-3-deoxy-6-phosphogalactonate aldolase | 2-Dehydro-3-deoxy-D-galactonate 6-phosphate <=> Glyceraldehyde 3-phosphate + Pyruvate | cytosol | 4.1.2.21, 4.1.2.55 | PLDIME_03825 | -
Methylisocitrate lyase | Methylisocitrate <=> Pyruvate + Succinate | cytosol | 4.1.3.30 | PLDIME_00357 or PLDIME_05928 | -
3-oxoacid CoA-transferase (Succinyl-CoA: 3-methylbutanoate) | 3-Methylbutanoic acid + Succinyl-CoA <=> Isovaleryl-CoA + Succinate | cytosol | - | PLDIME_02349 | -
3-Methylbutanoyl-CoA:(acceptor) 2,3-oxidoreductase | FAD + Isovaleryl-CoA <=> FADH2 + 3-Methylbut-2-enoyl-CoA | cytosol | 1.3.8.4, 1.3.8.7, 1.3.99.10 | PLDIME_00167 | -
Propanoyl-CoA: succinate CoA-transferase | Propanoyl-CoA + Succinate => Propionate (n-C3:0) + Succinyl-CoA | cytosol | 2.8.3.1 | PLDIME_02040 | -
Propionate kinase | ADP + Propanoyl phosphate <=> ATP + Propionate (n-C3:0) | cytosol | 2.7.2.15 | - | -
Arabinose-5-phosphate isomerase | D-Ribulose 5-phosphate <=> D-Arabinose 5-phosphate | cytosol | 5.3.1.13 | PLDIME_01250 | -
Alpha-amylase | 1,4-alpha-D-glucan => Maltohexaose | cytosol | - | - | -
Maltodextrin glucosidase (maltohexaose) | H2O + Maltohexaose => D-Glucose + Maltopentaose | cytosol | 3.2.1.20 | - | -
Xylose isomerase | D-Glucose <=> D-Fructose | cytosol | 5.3.1.5 | PLDIME_04476 | -
Hexokinase (D-fructose:ATP) | ATP + D-Fructose => ADP + D-Fructose 6-phosphate + H+ | cytosol | 2.7.1.1, 2.7.1.4 | PLDIME_04945 | -
D-fructose 6-phosphate phosphatase | D-Fructose 6-phosphate + H2O => D-Fructose + Phosphate | cytosol | - | PLDIME_04852 or PLDIME_05812 | -
Mannose-6-phosphate isomerase | D-Mannose 6-phosphate <=> D-Fructose 6-phosphate | cytosol | 5.3.1.8 | PLDIME_01172 | -
Maltodextrin glucosidase (maltopentaose) | H2O + Maltopentaose => D-Glucose + Maltotetraose | cytosol | 3.2.1.20, 3.2.1.74 | - | -
Maltooligosyltrehalose synthase (maltotetraose) | Maltotetraose => Maltosyltrehalose | cytosol | - | PLDIME_05395 | -
Maltooligosyltrehalose trehalohydrolase (maltosyltrehalose) | H2O + Maltosyltrehalose => Maltose + Trehalose | cytosol | - | PLDIME_05393 | -
Amylomaltase (maltotriose) | Maltose + Maltotriose => D-Glucose + Maltotetraose | cytosol | 2.4.1.25 | PLDIME_05394 | -
Maltose trehalose isomerase | Trehalose <=> Maltose | cytosol | 5.4.99.16 | PLDIME_04668 or PLDIME_05406 | -
Maltodextrin phosphorylase (maltoheptaose) | Maltoheptaose + Phosphate <=> D-Glucose 1-phosphate + Maltohexaose | cytosol | 2.4.1.1 | - | -
Phosphoglucomutase | D-Glucose 1-phosphate <=> D-Glucose 6-phosphate | cytosol | 5.4.2.2, 5.4.2.5, 5.4.2.8 | PLDIME_00367 or PLDIME_02328 or PLDIME_04975 | -
Acetyl-CoA:acetoacetyl-CoA transferase | Acetoacetate + Acetyl-CoA => Acetoacetyl-CoA + Acetate | cytosol | 2.8.3.8, 2.8.3.9 | PLDIME_00809 | -
N-acetylmuramate 6-phosphate hydrolase | N-acetylmuramate 6-phosphate + H2O => N-Acetyl-D-glucosamine 6-phosphate + D-Lactate | cytosol | 4.2.1.126 | - | -
N-acetylglucosamine-6-phosphate deacetylase | N-Acetyl-D-glucosamine 6-phosphate + H2O => Acetate + D-Glucosamine 6-phosphate | cytosol | 3.5.1.25 | - | -
Adenosine hydrolase | Adenosine + H2O => Adenine + D-Ribose | cytosol | 3.2.2.1, 3.2.2.7, 3.2.2.8 | PLDIME_04259 | -
Ribokinase | ATP + D-Ribose => ADP + H+ + Alpha-D-Ribose 5-phosphate | cytosol | 2.7.1.15 | PLDIME_03819 or PLDIME_04257 | -
Phosphopentomutase | Alpha-D-Ribose 1-phosphate <=> Alpha-D-Ribose 5-phosphate | cytosol | 5.4.2.2, 5.4.2.7 | PLDIME_02328 | -
Ribose 5-phosphate phosphatase | H2O + Alpha-D-Ribose 5-phosphate => Phosphate + D-Ribose | cytosol | - | PLDIME_04852 or PLDIME_05812 | -
Alcohol dehydrogenase (methanol) | Methanol + NAD+ <=> Formaldehyde + H+ + NADH | cytosol | 1.1.1.244 | PLDIME_04358 or PLDIME_05552 | -
Alcohol dehydrogenase (glycerol) | D-Glyceraldehyde + H+ + NADH <=> Glycerol + NAD+ | cytosol | 1.1.1.21, 1.1.1.72 | PLDIME_00934 or PLDIME_01284 or PLDIME_02777 or PLDIME_02919 | -
Glycerol kinase | ATP + Glycerol => ADP + Glycerol 3-phosphate + H+ | cytosol | 2.7.1.30 | PLDIME_03397 | -
Glycerol-3-phosphate dehydrogenase (NADP) | Glycerol 3-phosphate + NADP+ <=> Dihydroxyacetone phosphate + H+ + NADPH | cytosol | 1.1.1.94 | PLDIME_03739 | -
Alkaline phosphatase | Dihydroxyacetone phosphate + H2O => Dihydroxyacetone + Phosphate | cytosol | 3.1.3.1, 3.1.3.2 | PLDIME_02914 | -
Dihydroxyacetone phosphotransferase | Dihydroxyacetone + Phosphoenolpyruvate => Dihydroxyacetone phosphate + Pyruvate | cytosol | 2.7.1.121 | PLDIME_01259 and PLDIME_02488 | -
L-fuculose 1-phosphate aldolase | L-Fuculose 1-phosphate <=> Dihydroxyacetone phosphate + L-Lactaldehyde | cytosol | 4.1.2.17 | PLDIME_00772 | -
Lactaldehyde dehydrogenase | H2O + L-Lactaldehyde + NAD+ => 2 H+ + L-Lactate + NADH | cytosol | 1.2.1.22 | PLDIME_01284 or PLDIME_02919 or PLDIME_04227 or PLDIME_04439 or PLDIME_04466 or PLDIME_05143 | -
Alcohol dehydrogenase (butanol) | Butanol + NAD+ <=> Butanal + H+ + NADH | cytosol | 1.1.1.- | PLDIME_02777 or PLDIME_05552 | -
Aldehyde dehydrogenase (butanal, NAD) | Butanal + H2O + NAD+ => Butyrate (n-C4:0) + 2 H+ + NADH | cytosol | - | PLDIME_04466 or PLDIME_05143 | -
Acetyl-CoA:butyrate-CoA transferase | Acetyl-CoA + Butyrate (n-C4:0) => Acetate + Butanoyl-CoA | cytosol | 2.8.3.8 | PLDIME_00809 or PLDIME_05909 | -
Aldehyde dehydrogenase (phenylacetaldehyde, NAD) | H2O + NAD+ + Phenylacetaldehyde <=> 2 H+ + NADH + Phenylacetic acid | cytosol | 1.2.1.39, 1.2.1.5 | PLDIME_04439 or PLDIME_05190 or PLDIME_05557 or (PLDIME_03995 and PLDIME_05620) | -
Aldehyde dehydrogenase (acetaldehyde, NAD) | Acetaldehyde + H2O + NAD+ => Acetate + 2 H+ + NADH | cytosol | 1.2.1.3, 1.2.1.5 | PLDIME_01284 or PLDIME_02919 or PLDIME_02976 or PLDIME_04439 or PLDIME_04466 or PLDIME_05143 or PLDIME_05667 | -
Aldehyde dehydrogenase (acetaldehyde, NADP) | Acetaldehyde + H2O + NADP+ => Acetate + 2 H+ + NADPH | cytosol | 1.2.1.-, 1.2.1.4, 1.2.1.5 | PLDIME_01174 or PLDIME_04995 | -
Allantoate amidohydrolase | Allantoate + 2 H2O + 2 H+ => CO2 + 2 Ammonium + (-)-Ureidoglycolate | cytosol | 3.5.3.9 | PLDIME_05539 | -
L-fucose isomerase | D Arabinose <=> D-Ribulose | cytosol | 5.3.1.3 | - | -
Arginine deiminase | L-Arginine + H2O => L-Citrulline + Ammonium | cytosol | 3.5.3.6 | PLDIME_03537 | -
3,5-cyclic-nucleotide phosphodiesterase | H2O + Cyclic diguanosine monophosphate => H+ + 5-Phosphoguanylyl(3->5)guanosine | cytosol | - | PLDIME_01671 or PLDIME_01921 or PLDIME_01970 or PLDIME_02009 or PLDIME_02208 or PLDIME_02748 or PLDIME_03331 or PLDIME_03378 or PLDIME_03380 or PLDIME_03736 or PLDIME_03905 or PLDIME_04121 or PLDIME_04363 or PLDIME_04810 | -
Cytidine hydrolase | Cytidine + H2O => Cytosine + D-Ribose | cytosol | 3.2.2.3, 3.2.2.8 | PLDIME_04259 | -
2-dehydro-3-deoxygluconokinase | 2-Dehydro-3-deoxy-D-gluconate + ATP => 2-Dehydro-3-deoxy-D-gluconate 6-phosphate + ADP + H+ | cytosol | 2.7.1.178, 2.7.1.45 | PLDIME_04644 or PLDIME_04801 | -
D-fructose 1-phosphate phosphatase | D-Fructose 1-phosphate + H2O => D-Fructose + Phosphate | cytosol | - | PLDIME_04852 or PLDIME_05812 | -
Formyl-CoA Transferase | Formyl-CoA(4-) + Oxalate <=> Formate + Oxalyl-CoA | cytosol | 2.8.3.16 | PLDIME_01022 | -
Fructose-1-phosphate kinase | ATP + D-Fructose 1-phosphate => ADP + D-Fructose 1,6-bisphosphate + H+ | cytosol | 2.7.1.56 | PLDIME_01315 | -
Glycerol-2-phosphate phosphatase | Glycerol 2-phosphate + H2O => Glycerol + Phosphate | cytosol | 3.1.3.19 | PLDIME_01090 | -
Galactarate dehydratase | D-Galactarate => 5-Dehydro-4-deoxy-D-glucarate + H2O | cytosol | 4.2.1.42 | PLDIME_01282 or PLDIME_05879 | -
Galactonate dehydratase | D-Galactonate => 2-Dehydro-3-deoxy-D-galactonate + H2O | cytosol | 4.2.1.140, 4.2.1.6 | PLDIME_03826 | -
2-dehydro-3-deoxygalactonokinase | 2-Dehydro-3-deoxy-D-galactonate + ATP => 2-Dehydro-3-deoxy-D-galactonate 6-phosphate + ADP + H+ | cytosol | 2.7.1.178, 2.7.1.58 | PLDIME_03824 | -
Gamma-glutamyl-gamma-aminobutyric acid hydrolase | Gamma-glutamyl-gamma aminobutyric acid + H2O => 4-Aminobutanoate + L-Glutamate | cytosol | 3.5.1.94 | PLDIME_00393 or PLDIME_04504 | -
Gamma glutamyl putrescine synthase | ATP + L-Glutamate + Putrescine => ADP + Gamma-glutamyl-putrescine + H+ + Phosphate | cytosol | 6.3.1.11 | PLDIME_00704 or PLDIME_02459 or PLDIME_02461 or PLDIME_03681 or PLDIME_04505 or PLDIME_05336 or PLDIME_05719 | -
Gamma glutamyl putrescine oxidase | Gamma-glutamyl-putrescine + H2O + O2 => Gamma-glutamyl-gamma-butyraldehyde + Hydrogen peroxide + Ammonium | cytosol | - | PLDIME_02341 or PLDIME_04236 or PLDIME_04507 or PLDIME_05338 or PLDIME_05721 | -
Glucarate dehydratase | D-Glucarate => 5-Dehydro-4-deoxy-D-glucarate + H2O | cytosol | 4.2.1.40 | PLDIME_00271 or PLDIME_04377 | -
Glycolate oxidase | Glycolate + Ubiquinone-8 => Glyoxylate + Ubiquinol-8 | cytosol | - | PLDIME_02677 or (PLDIME_04586 and PLDIME_04588) | -
Glycolate oxidase | Glycolate + Menaquinone 8 => Glyoxylate + Menaquinol 8 | cytosol | - | PLDIME_02677 or (PLDIME_04586 and PLDIME_04588) | -
Glycolate oxidase | 2-Demethylmenaquinone 8 + Glycolate => 2-Demethylmenaquinol 8 + Glyoxylate | cytosol | - | PLDIME_02677 or (PLDIME_04586 and PLDIME_04588) | -
3-phosphohydroxypyruvate phosphatase | 3-Phosphohydroxypyruvate + H2O => Hydroxypyruvate + Phosphate | cytosol | - | PLDIME_01041 | -
Hydroxypyruvate isomerase | Hydroxypyruvate <=> 2-Hydroxy-3-oxopropanoate | cytosol | 5.3.1.22 | PLDIME_00512 | -
Tartronate semialdehyde reductase | 2-Hydroxy-3-oxopropanoate + H+ + NADH <=> (R)-Glycerate + NAD+ | cytosol | 1.1.1.60 | PLDIME_00513 | -
Hydroxypyruvate reductase (NADH) | H+ + Hydroxypyruvate + NADH => (R)-Glycerate + NAD+ | cytosol | 1.1.1.26, 1.1.1.29, 1.1.1.81 | PLDIME_00699 or PLDIME_03249 or PLDIME_04818 or PLDIME_05533 | -
Hydroxypyruvate reductase (NADPH) | H+ + Hydroxypyruvate + NADPH => (R)-Glycerate + NADP+ | cytosol | 1.1.1.79, 1.1.1.81 | PLDIME_00514 or PLDIME_00699 or PLDIME_04818 | -
Acetyl-CoA:hexanoate-CoA transferase | Acetyl-CoA + Hexanoate (n-C6:0) => Acetate + Hexanoyl-CoA (n-C6:0CoA) | cytosol | 2.8.3.8 | PLDIME_05909 | -
Methylmalonyl-CoA decarboxylase | H+ + (S)-Methylmalonyl-CoA => CO2 + Propanoyl-CoA | cytosol | 4.1.1.41, 4.1.1.9 | - | -
2-methylcitrate synthase | H2O + Oxaloacetate + Propanoyl-CoA => 2-Methylcitrate + CoA + H+ | cytosol | 2.3.3.5 | PLDIME_00356 | -
2-methylcitrate dehydratase | 2-Methylcitrate => Cis-2-Methylaconitate + H2O | cytosol | 4.2.1.79 | PLDIME_00353 | -
2-methylisocitrate dehydratase | Cis-2-Methylaconitate + H2O <=> Methylisocitrate | cytosol | 4.2.1.99 | PLDIME_00355 | -
Propanoyl-CoA:NADP+ 2-oxidoreductase | NADP+ + Propanoyl-CoA <=> H+ + NADPH + Propenoyl-CoA | cytosol | 1.3.1.-, 1.3.1.84 | PLDIME_04767 | -
Phosphate acetyltransferase | Phosphate + Propanoyl-CoA => CoA + Propanoyl phosphate | cytosol | 2.3.1.222, 2.3.1.8 | PLDIME_01232 | -
Phenylacetyl-CoA thioesterase | H2O + Phenylacetyl-CoA => CoA + H+ + Phenylacetic acid | cytosol | - | PLDIME_01927 | -
Phosphomannomutase | D-Mannose 1-phosphate <=> D-Mannose 6-phosphate | cytosol | 5.4.2.8 | PLDIME_02328 | -
Mannose 6-phosphate phosphatase | H2O + D-Mannose 6-phosphate => D-Mannose + Phosphate | cytosol | - | PLDIME_04852 | -
Ribulose-5-Phosphate Phosphatase | H2O + D-Ribulose 5-phosphate => Phosphate + D-Ribulose | cytosol | - | PLDIME_05812 | -
Sucrose hydrolyzing enzyme | H2O + Sucrose => D-Fructose + D-Glucose | cytosol | 2.4.1.10, 2.4.1.4, 2.4.1.9, 3.2.1.10, 3.2.1.20, 3.2.1.26, 3.2.1.48 | - | -
Taurine dioxygenase | 2-Oxoglutarate + O2 + Taurine => Aminoacetaldehyde + CO2 + H+ + Sulfite + Succinate | cytosol | 1.14.11.17 | PLDIME_01932 or PLDIME_02008 | -
Trehalose-6-phosphate hydrolase | H2O + Alpha,alpha'-Trehalose 6-phosphate => D-Glucose 6-phosphate + D-Glucose | cytosol | 3.2.1.122, 3.2.1.93 | PLDIME_01054 | -
UDPglucose 4-epimerase | UDPglucose <=> UDPgalactose | cytosol | 5.1.3.2 | PLDIME_00587 or PLDIME_02925 or PLDIME_03103 or PLDIME_03105 or PLDIME_06061 | -
Uridine hydrolase | H2O + Uridine => D-Ribose + Uracil | cytosol | 3.2.2.3 | PLDIME_04259 | -
Acyl-CoA dehydrogenase (pentanoyl-CoA) | FAD + Pentanoyl-CoA <=> FADH2 + Pent-2-enoyl-CoA | cytosol | - | PLDIME_01682 or PLDIME_01944 or PLDIME_01945 or PLDIME_03769 or PLDIME_05374 | -
Xylose isomerase | D-Xylose <=> D-Xylulose | cytosol | 5.3.1.5 | PLDIME_02999 or PLDIME_04476 | -
Xylulokinase | ATP + D-Xylulose => ADP + H+ + D-Xylulose 5-phosphate | cytosol | 2.7.1.17 | PLDIME_04946 | -
5-dehydro-D-gluconate reductase | 5-Dehydro-D-gluconate + H+ + NADPH => D-Gluconate + NADP+ | cytosol | 1.1.1.69 | PLDIME_00890 | -
5-keto-D-gluconate 5-reductase | D-Gluconate + NAD+ <=> 5-Dehydro-D-gluconate + H+ + NADH | cytosol | - | PLDIME_00890 | -
Gluconokinase | ATP + D-Gluconate => 6-Phospho-D-gluconate + ADP + H+ | cytosol | 2.7.1.12 | PLDIME_03596 | -